ViNE (diCenzo-GC/ViNE_Reconstruction): aerobic respiration (cytochrome c)
Organism: an organism or community that the file does not name
28 reactions and 48 genes.

1. NADH:ubiquinone reductase (H+-translocating)
   Leave_PROTON[H] + Leave_NADH[H] + Leave_Ubiquinones[H] <-> Leave_NAD[H] + Leave_Ubiquinols[H]  (H)
   Genes: Leave_MtrunA17Chr6g0470231 or Leave_MtrunA17Chr3R0251170 or Leave_MtrunA17Chr5g0416871 or Leave_MtrunA17Chr2g0333281 or Leave_MtrunA17MTg0491601 or Leave_MtrunA17Chr8g0337221 or Leave_MtrunA17Chr2g0299771 or Leave_MtrunA17Chr3g0110161 or Leave_MtrunA17Chr4g0048041

2. cytochrome-c oxidase
   8 Leave_PROTON[M] [M] + Leave_OXYGEN-MOLECULE[M] [M] + 4 Leave_Cytochromes-C-Reduced[M] [M] -> 4 Leave_PROTON[C] [C] + 2 Leave_WATER[M] [M] + 4 Leave_Cytochromes-C-Oxidized[M] [M]
   Genes: Leave_MtrunA17Chr4g0003811

3. NADH:ubiquinone reductase (H+-translocating)
   Leave_PROTON[C] + Leave_NADH[C] + Leave_Ubiquinones[C] <-> Leave_NAD[C] + Leave_Ubiquinols[C]  (C)
   Genes: Leave_MtrunA17Chr6g0470231 or Leave_MtrunA17Chr3R0251170 or Leave_MtrunA17Chr5g0416871 or Leave_MtrunA17Chr2g0333281 or Leave_MtrunA17MTg0491601 or Leave_MtrunA17Chr8g0337221 or Leave_MtrunA17Chr2g0299771 or Leave_MtrunA17Chr3g0110161 or Leave_MtrunA17Chr4g0048041

4. NADH:ubiquinone reductase (H+-translocating)
   5 Leave_PROTON[M] [M] + Leave_NADH[M] [M] + Leave_Ubiquinones[M] [M] -> 4 Leave_PROTON[C] [C] + Leave_NAD[M] [M] + Leave_Ubiquinols[M] [M]
   Genes: Leave_MtrunA17Chr6g0470231 or Leave_MtrunA17Chr3R0251170 or Leave_MtrunA17Chr5g0416871 or Leave_MtrunA17Chr2g0333281 or Leave_MtrunA17MTg0491601 or Leave_MtrunA17Chr8g0337221 or Leave_MtrunA17Chr2g0299771 or Leave_MtrunA17Chr3g0110161 or Leave_MtrunA17Chr4g0048041

5. NADH:ubiquinone reductase (H+-translocating)
   Leave_PROTON[V] + Leave_NADH[V] + Leave_Ubiquinones[V] <-> Leave_NAD[V] + Leave_Ubiquinols[V]  (V)
   Genes: Leave_MtrunA17Chr3g0145301 or Leave_MtrunA17Chr6g0470231 or Leave_MtrunA17Chr3R0251170 or Leave_MtrunA17Chr5g0416871 or Leave_MtrunA17Chr2g0333281 or Leave_MtrunA17MTg0491601 or Leave_MtrunA17Chr8g0337221 or Leave_MtrunA17Chr2g0299771 or Leave_MtrunA17Chr3g0110161 or Leave_MtrunA17Chr4g0048041

6. NADH:ubiquinone reductase (H+-translocating)
   Root_PROTON[H] + Root_NADH[H] + Root_Ubiquinones[H] <-> Root_NAD[H] + Root_Ubiquinols[H]  (H)
   Genes: Root_MtrunA17Chr6g0470231 or Root_MtrunA17Chr3R0251170 or Root_MtrunA17Chr5g0416871 or Root_MtrunA17Chr2g0333281 or Root_MtrunA17MTg0491601 or Root_MtrunA17Chr8g0337221 or Root_MtrunA17Chr2g0299771 or Root_MtrunA17Chr3g0110161 or Root_MtrunA17Chr4g0048041

7. cytochrome-c oxidase
   8 Root_PROTON[M] [M] + Root_OXYGEN-MOLECULE[M] [M] + 4 Root_Cytochromes-C-Reduced[M] [M] -> 4 Root_PROTON[C] [C] + 2 Root_WATER[M] [M] + 4 Root_Cytochromes-C-Oxidized[M] [M]
   Genes: Root_MtrunA17Chr4g0003811

8. NADH:ubiquinone reductase (H+-translocating)
   Root_PROTON[C] + Root_NADH[C] + Root_Ubiquinones[C] <-> Root_NAD[C] + Root_Ubiquinols[C]  (C)
   Genes: Root_MtrunA17Chr6g0470231 or Root_MtrunA17Chr3R0251170 or Root_MtrunA17Chr5g0416871 or Root_MtrunA17Chr2g0333281 or Root_MtrunA17MTg0491601 or Root_MtrunA17Chr8g0337221 or Root_MtrunA17Chr2g0299771 or Root_MtrunA17Chr3g0110161 or Root_MtrunA17Chr4g0048041

9. NADH:ubiquinone reductase (H+-translocating)
   5 Root_PROTON[M] [M] + Root_NADH[M] [M] + Root_Ubiquinones[M] [M] -> 4 Root_PROTON[C] [C] + Root_NAD[M] [M] + Root_Ubiquinols[M] [M]
   Genes: Root_MtrunA17Chr6g0470231 or Root_MtrunA17Chr3R0251170 or Root_MtrunA17Chr5g0416871 or Root_MtrunA17Chr2g0333281 or Root_MtrunA17MTg0491601 or Root_MtrunA17Chr8g0337221 or Root_MtrunA17Chr2g0299771 or Root_MtrunA17Chr3g0110161 or Root_MtrunA17Chr4g0048041

10. NADH:ubiquinone reductase (H+-translocating)
   Root_PROTON[V] + Root_NADH[V] + Root_Ubiquinones[V] <-> Root_NAD[V] + Root_Ubiquinols[V]  (V)
   Genes: Root_MtrunA17Chr3g0145301 or Root_MtrunA17Chr6g0470231 or Root_MtrunA17Chr3R0251170 or Root_MtrunA17Chr5g0416871 or Root_MtrunA17Chr2g0333281 or Root_MtrunA17MTg0491601 or Root_MtrunA17Chr8g0337221 or Root_MtrunA17Chr2g0299771 or Root_MtrunA17Chr3g0110161 or Root_MtrunA17Chr4g0048041

11. NADH:ubiquinone reductase (H+-translocating)
   NoduleI_PROTON[H] + NoduleI_NADH[H] + NoduleI_Ubiquinones[H] <-> NoduleI_NAD[H] + NoduleI_Ubiquinols[H]  (H)
   Genes: NoduleI_MtrunA17Chr6g0470231 or NoduleI_MtrunA17Chr2g0333281 or NoduleI_MtrunA17MTg0491601 or NoduleI_MtrunA17Chr3g0110161

12. cytochrome-c oxidase
   8 NoduleI_PROTON[M] [M] + NoduleI_OXYGEN-MOLECULE[M] [M] + 4 NoduleI_Cytochromes-C-Reduced[M] [M] -> 4 NoduleI_PROTON[C] [C] + 2 NoduleI_WATER[M] [M] + 4 NoduleI_Cytochromes-C-Oxidized[M] [M]
   Genes: NoduleI_MtrunA17Chr4g0003811

13. NADH:ubiquinone reductase (H+-translocating)
   5 NoduleI_PROTON[M] [M] + NoduleI_NADH[M] [M] + NoduleI_Ubiquinones[M] [M] -> 4 NoduleI_PROTON[C] [C] + NoduleI_NAD[M] [M] + NoduleI_Ubiquinols[M] [M]
   Genes: NoduleI_MtrunA17Chr6g0470231 or NoduleI_MtrunA17Chr2g0333281 or NoduleI_MtrunA17MTg0491601 or NoduleI_MtrunA17Chr3g0110161

14. NADH:ubiquinone reductase (H+-translocating)
   NoduleIId_PROTON[H] + NoduleIId_NADH[H] + NoduleIId_Ubiquinones[H] <-> NoduleIId_NAD[H] + NoduleIId_Ubiquinols[H]  (H)
   Genes: NoduleIId_MtrunA17Chr6g0470231 or NoduleIId_MtrunA17Chr2g0333281 or NoduleIId_MtrunA17MTg0491601 or NoduleIId_MtrunA17Chr3g0110161

15. cytochrome-c oxidase
   8 NoduleIId_PROTON[M] [M] + NoduleIId_OXYGEN-MOLECULE[M] [M] + 4 NoduleIId_Cytochromes-C-Reduced[M] [M] -> 4 NoduleIId_PROTON[C] [C] + 2 NoduleIId_WATER[M] [M] + 4 NoduleIId_Cytochromes-C-Oxidized[M] [M]
   Genes: NoduleIId_MtrunA17Chr4g0003811

16. NADH:ubiquinone reductase (H+-translocating)
   5 NoduleIId_PROTON[M] [M] + NoduleIId_NADH[M] [M] + NoduleIId_Ubiquinones[M] [M] -> 4 NoduleIId_PROTON[C] [C] + NoduleIId_NAD[M] [M] + NoduleIId_Ubiquinols[M] [M]
   Genes: NoduleIId_MtrunA17Chr6g0470231 or NoduleIId_MtrunA17Chr2g0333281 or NoduleIId_MtrunA17MTg0491601 or NoduleIId_MtrunA17Chr3g0110161

17. NADH:ubiquinone reductase (H+-translocating)
   NoduleIIp_PROTON[H] + NoduleIIp_NADH[H] + NoduleIIp_Ubiquinones[H] <-> NoduleIIp_NAD[H] + NoduleIIp_Ubiquinols[H]  (H)
   Genes: NoduleIIp_MtrunA17Chr6g0470231 or NoduleIIp_MtrunA17Chr2g0333281 or NoduleIIp_MtrunA17MTg0491601 or NoduleIIp_MtrunA17Chr3g0110161

18. cytochrome-c oxidase
   8 NoduleIIp_PROTON[M] [M] + NoduleIIp_OXYGEN-MOLECULE[M] [M] + 4 NoduleIIp_Cytochromes-C-Reduced[M] [M] -> 4 NoduleIIp_PROTON[C] [C] + 2 NoduleIIp_WATER[M] [M] + 4 NoduleIIp_Cytochromes-C-Oxidized[M] [M]
   Genes: NoduleIIp_MtrunA17Chr4g0003811

19. NADH:ubiquinone reductase (H+-translocating)
   NoduleIIp_PROTON[C] + NoduleIIp_NADH[C] + NoduleIIp_Ubiquinones[C] <-> NoduleIIp_NAD[C] + NoduleIIp_Ubiquinols[C]  (C)
   Genes: NoduleIIp_MtrunA17Chr6g0470231 or NoduleIIp_MtrunA17Chr2g0333281 or NoduleIIp_MtrunA17MTg0491601 or NoduleIIp_MtrunA17Chr3g0110161

20. NADH:ubiquinone reductase (H+-translocating)
   5 NoduleIIp_PROTON[M] [M] + NoduleIIp_NADH[M] [M] + NoduleIIp_Ubiquinones[M] [M] -> 4 NoduleIIp_PROTON[C] [C] + NoduleIIp_NAD[M] [M] + NoduleIIp_Ubiquinols[M] [M]
   Genes: NoduleIIp_MtrunA17Chr6g0470231 or NoduleIIp_MtrunA17Chr2g0333281 or NoduleIIp_MtrunA17MTg0491601 or NoduleIIp_MtrunA17Chr3g0110161

21. NADH:ubiquinone reductase (H+-translocating)
   NoduleIZ_PROTON[H] + NoduleIZ_NADH[H] + NoduleIZ_Ubiquinones[H] <-> NoduleIZ_NAD[H] + NoduleIZ_Ubiquinols[H]  (H)
   Genes: NoduleIZ_MtrunA17Chr6g0470231 or NoduleIZ_MtrunA17Chr2g0333281 or NoduleIZ_MtrunA17MTg0491601 or NoduleIZ_MtrunA17Chr3g0110161

22. cytochrome-c oxidase
   8 NoduleIZ_PROTON[M] [M] + NoduleIZ_OXYGEN-MOLECULE[M] [M] + 4 NoduleIZ_Cytochromes-C-Reduced[M] [M] -> 4 NoduleIZ_PROTON[C] [C] + 2 NoduleIZ_WATER[M] [M] + 4 NoduleIZ_Cytochromes-C-Oxidized[M] [M]
   Genes: NoduleIZ_MtrunA17Chr4g0003811

23. NADH:ubiquinone reductase (H+-translocating)
   NoduleIZ_PROTON[C] + NoduleIZ_NADH[C] + NoduleIZ_Ubiquinones[C] <-> NoduleIZ_NAD[C] + NoduleIZ_Ubiquinols[C]  (C)
   Genes: NoduleIZ_MtrunA17Chr6g0470231 or NoduleIZ_MtrunA17Chr2g0333281 or NoduleIZ_MtrunA17MTg0491601 or NoduleIZ_MtrunA17Chr3g0110161

24. NADH:ubiquinone reductase (H+-translocating)
   5 NoduleIZ_PROTON[M] [M] + NoduleIZ_NADH[M] [M] + NoduleIZ_Ubiquinones[M] [M] -> 4 NoduleIZ_PROTON[C] [C] + NoduleIZ_NAD[M] [M] + NoduleIZ_Ubiquinols[M] [M]
   Genes: NoduleIZ_MtrunA17Chr6g0470231 or NoduleIZ_MtrunA17Chr2g0333281 or NoduleIZ_MtrunA17MTg0491601 or NoduleIZ_MtrunA17Chr3g0110161

25. NADH:ubiquinone reductase (H+-translocating)
   NoduleIII_PROTON[H] + NoduleIII_NADH[H] + NoduleIII_Ubiquinones[H] <-> NoduleIII_NAD[H] + NoduleIII_Ubiquinols[H]  (H)
   Genes: NoduleIII_MtrunA17Chr6g0470231 or NoduleIII_MtrunA17Chr2g0333281 or NoduleIII_MtrunA17MTg0491601 or NoduleIII_MtrunA17Chr3g0110161

26. cytochrome-c oxidase
   8 NoduleIII_PROTON[M] [M] + NoduleIII_OXYGEN-MOLECULE[M] [M] + 4 NoduleIII_Cytochromes-C-Reduced[M] [M] -> 4 NoduleIII_PROTON[C] [C] + 2 NoduleIII_WATER[M] [M] + 4 NoduleIII_Cytochromes-C-Oxidized[M] [M]
   Genes: NoduleIII_MtrunA17Chr4g0003811

27. NADH:ubiquinone reductase (H+-translocating)
   5 NoduleIII_PROTON[M] [M] + NoduleIII_NADH[M] [M] + NoduleIII_Ubiquinones[M] [M] -> 4 NoduleIII_PROTON[C] [C] + NoduleIII_NAD[M] [M] + NoduleIII_Ubiquinols[M] [M]
   Genes: NoduleIII_MtrunA17Chr6g0470231 or NoduleIII_MtrunA17Chr2g0333281 or NoduleIII_MtrunA17MTg0491601 or NoduleIII_MtrunA17Chr3g0110161

28. NADH:ubiquinone reductase (H+-translocating)
   NoduleIII_PROTON[V] + NoduleIII_NADH[V] + NoduleIII_Ubiquinones[V] <-> NoduleIII_NAD[V] + NoduleIII_Ubiquinols[V]  (V)
   Genes: NoduleIII_MtrunA17Chr3g0145301 or NoduleIII_MtrunA17Chr6g0470231 or NoduleIII_MtrunA17Chr2g0333281 or NoduleIII_MtrunA17MTg0491601 or NoduleIII_MtrunA17Chr3g0110161

Genes: Leave_MtrunA17Chr6g0470231, Leave_MtrunA17Chr3R0251170, Leave_MtrunA17Chr5g0416871, Leave_MtrunA17Chr2g0333281, Leave_MtrunA17MTg0491601, Leave_MtrunA17Chr8g0337221, Leave_MtrunA17Chr2g0299771, Leave_MtrunA17Chr3g0110161, Leave_MtrunA17Chr4g0048041, Leave_MtrunA17Chr4g0003811, Leave_MtrunA17Chr3g0145301, Root_MtrunA17Chr6g0470231, Root_MtrunA17Chr3R0251170, Root_MtrunA17Chr5g0416871, Root_MtrunA17Chr2g0333281, Root_MtrunA17MTg0491601, Root_MtrunA17Chr8g0337221, Root_MtrunA17Chr2g0299771, Root_MtrunA17Chr3g0110161, Root_MtrunA17Chr4g0048041, Root_MtrunA17Chr4g0003811, Root_MtrunA17Chr3g0145301, NoduleI_MtrunA17Chr6g0470231, NoduleI_MtrunA17Chr2g0333281, NoduleI_MtrunA17MTg0491601, NoduleI_MtrunA17Chr3g0110161, NoduleI_MtrunA17Chr4g0003811, NoduleIId_MtrunA17Chr6g0470231, NoduleIId_MtrunA17Chr2g0333281, NoduleIId_MtrunA17MTg0491601, NoduleIId_MtrunA17Chr3g0110161, NoduleIId_MtrunA17Chr4g0003811, NoduleIIp_MtrunA17Chr6g0470231, NoduleIIp_MtrunA17Chr2g0333281, NoduleIIp_MtrunA17MTg0491601, NoduleIIp_MtrunA17Chr3g0110161, NoduleIIp_MtrunA17Chr4g0003811, NoduleIZ_MtrunA17Chr6g0470231, NoduleIZ_MtrunA17Chr2g0333281, NoduleIZ_MtrunA17MTg0491601, NoduleIZ_MtrunA17Chr3g0110161, NoduleIZ_MtrunA17Chr4g0003811, NoduleIII_MtrunA17Chr6g0470231, NoduleIII_MtrunA17Chr2g0333281, NoduleIII_MtrunA17MTg0491601, NoduleIII_MtrunA17Chr3g0110161, NoduleIII_MtrunA17Chr4g0003811, NoduleIII_MtrunA17Chr3g0145301